Generated by homology with MetaCyc database (JunGeng/Microbiota-D3): tea aroma glycosidic precursor bioactivation
Organism: Blautia obeum ATCC 29174
6 reactions and 1 gene.

1. linalyl 6-O-alpha-L-arabinopyranosyl-beta-D-glucopyranoside glucosidase (Yabukita) (RXN-13701), EC 3.2.1.149
   linalyl 6-O-alpha-L-arabinopyranosyl- beta-D-glucopyranoside + H2O -> (RS)-linalool + vicianose  (system)
   Genes: NQ503_RS14645 [WP_005428189.1]

2. benzyl 6-O-beta-D-apiofuranosyl-beta-D-glucopyranoside glucosidase (Assam);benzyl 6-O-beta-L-apiofuranosyl-beta-D-glucopyranoside glucosidase (Yabukita) (RXN-13696), EC 3.2.1.149
   benzyl 6-O-beta-D-apiofuranosyl-beta-D-glucopyranoside + H2O -> benzyl alcohol + beta-D-apiofuranosyl-(1->6)-D-glucose  (system)
   Genes: NQ503_RS14645 [WP_005428189.1]

3. 2-phenylethyl 6-O-beta-D-xylopyranosyl-beta-D-glucopyranoside glucosidase (Yabukita) (RXN-13694), EC 3.2.1.149
   2-phenylethyl 6-O-beta-D-xylopyranosyl-beta-D-glucopyranoside + H2O -> primeverose + 2-phenylethanol  (system)
   Genes: NQ503_RS14645 [WP_005428189.1]

4. benzyl alcohol 6-O-beta-D-xylopyranosyl-beta-D-glucopyranoside glucosidase (Yabukita);benzyl alcohol 6-O-beta-D-xylopyranosyl-beta-D-glucopyranoside glucosidase (Assam) (RXN-13693), EC 3.2.1.149
   benzyl alcohol 6-O-beta-D-xylopyranosyl-beta-D-glucopyranoside + H2O -> primeverose + benzyl alcohol  (system)
   Genes: NQ503_RS14645 [WP_005428189.1]

5. linalyll 6-O-beta-D-xylopyranosyl-beta-D-glucopyranoside glucosidase (Shuixian);linalyl 6-O-beta-D-xylopyranosyl-beta-D-glucopyranoside glucosidase (Assam);linalyl 6-O-beta-D-xylopyranosyl-beta-D-glucopyranoside glucosidase (Yabukita) (RXN-13692), EC 3.2.1.149
   linalyl 6-O-beta-D-xylopyranosyl-beta-D-glucopyranoside + H2O -> primeverose + (RS)-linalool  (system)
   Genes: NQ503_RS14645 [WP_005428189.1]

6. geranyl 6-O-beta-D-xylopyranosyl-beta-D-glucopyranoside glucosidase (Yabukita);geranyl 6-O-beta-D-xylopyranosyl-beta-D-glucopyranoside glucosidase (Shuixian) (RXN-13691), EC 3.2.1.149
   geranyl 6-O-beta-D-xylopyranosyl-beta-D-glucopyranoside + H2O -> primeverose + geraniol  (system)
   Genes: NQ503_RS14645 [WP_005428189.1]